A KEGG organism pathway
Organism: Limosilactobacillus oris (Prokaryotes > Bacteria > Bacilli > Limosilactobacillus)
Derived from the reference map by orthology, which does not show that the pathway is active here.

Reactions:
  Hydrogen sulfide => L-Cysteine. O-Acetyl-L-serine + Hydrogen sulfide <=> L-Cysteine + Acetate (R00897, EC 2.5.1.47). Catalysed by cysteine synthase: AYI71_02160, AYI71_07500, AYI71_14065.

The pathway described above: Sulfur cycle - Limosilactobacillus oris
KEGG pathway lor01320
Class: Pathway map

Sulfur is one of the six most common chemical elements CHNOPS that constitute living organisms. This map shows a biogeochemical cycle of sulfur compounds and how different microorganisms are responsible for chemical transformations under different environments including atmospheric, hydrospheric and lithospheric environments. Details of chemical reactions and responsible enzymes are shown in map00920 for Sulfur metabolism. Here chemical transformations are represented by KEGG modules, including sulfur reduction from elemental sulfur to hydrogen sulfide by sulfur-reducing bacteria and archaea, sulfide oxidation from hydrogen sulfide to elemental sulfur by sulfur-oxidizing phototrophs, sulfur oxidataion from thiosulfate to sulfate by sulfur-oxidizing chemotrophs, dissimilatory sulfate reduction by sulfate-reducing bacteria and archaea, and assimilatory sulfate reduction by both prokaryotes and eukaryotes excluding animals.

Modules complete in this genome:
  Cysteine biosynthesis, serine => cysteine (M00021)
